One subsystem of GCA_001077535.2 (dienerlab/2026_strain_course), a genome-scale metabolic model of an organism or community that the file does not name: 6 reactions and 2 genes.

1. L-Glutamine amidohydrolase, EC 3.5.1.38, 3.5.1.1
   H2O + L-Glutamine → NH3 + L-Glutamate  (cytosol)
   Genes: CP011968_1_1492

2. L-Asparagine amidohydrolase, EC 3.5.1.38, 3.5.1.1
   H2O + L-Asparagine → NH3 + L-Aspartate  (cytosol)
   Genes: CP011968_1_1492

3. L-Aspartate ammonia-lyase, EC 3.5.1.38, 3.5.1.1
   L-Aspartate → NH3 + Fumarate  (cytosol)
   Genes: CP011968_1_1492

4. L-Aspartate:tRNAAsn ligase (AMP-forming), EC 6.1.1.23, 6.1.1.12
   ATP + L-Aspartate + tRNA(Asn) → PPi + H+ + AMP + Asp-tRNA(Asn)  (cytosol)
   Genes: CP011968_1_2702

5. L-Aspartate:tRNA(Asp) ligase (AMP-forming), EC 6.1.1.23, 6.1.1.12
   ATP + L-Aspartate + tRNA(Asp) ⇌ PPi + H+ + AMP + L-Aspartyl-tRNA(Asp)  (cytosol)
   Genes: CP011968_1_2702

6. D-Glutamine amidohydrolase, EC 3.5.1.38, 3.5.1.1
   H2O + D-Glutamine → NH3 + D-Glutamate  (cytosol)
   Genes: CP011968_1_1492

Subsystem: L-asparagine biosynthesis III (tRNA-dependent)